AGORA2 Shigella flexneri K 272: Citric acid cycle
Organism: Shigella flexneri K 272
23 reactions and 34 genes.

- Citrate <-> cis-Aconitate + Water in the cytosol. aconitase (half-reaction A, Citrate hydro-lyase) (EC 4.2.1.3), encoded by SFK272_RS02245 or (SFK272_RS09135 and SFK272_RS09135).
- cis-Aconitate + Water <-> Isocitrate in the cytosol. aconitase (half-reaction B, Isocitrate hydro-lyase) (EC 4.2.1.3), encoded by SFK272_RS02245 or (SFK272_RS09135 and SFK272_RS09135).
- Isocitrate + Nicotinamide adenine dinucleotide -> 2-Oxoglutarate + Carbon dioxide + Nicotinamide adenine dinucleotide - reduced in the cytosol. isocitrate dehydrogenase NAD irreversible, no gene assigned.
- 2-Oxoglutarate + proton + Thiamine diphosphate -> 3-Carboxy-1-hydroxypropyl-ThPP + Carbon dioxide in the cytosol. 2-oxoglutarate dehydrogenase (EC 1.2.4.2), encoded by 766148.3.1017_12.peg or 766148.3.1018_11.peg or 766148.3.1019_11.peg.
- 3-Carboxy-1-hydroxypropyl-ThPP + lipoamide <-> S-Succinyldihydrolipoamide + Thiamine diphosphate in the cytosol. 3-Carboxy-1-hydroxypropyl-ThPP:lipoamide (EC 1.2.4.2), encoded by 766148.3.1017_12.peg or 766148.3.1018_11.peg or 766148.3.1019_11.peg.
- Isocitrate + Nicotinamide adenine dinucleotide phosphate -> 2-Oxoglutarate + Carbon dioxide + Nicotinamide adenine dinucleotide phosphate - reduced in the cytosol. Isocitrate Dehydrogenase (NADP) (EC 1.1.1.42), encoded by 766148.3.1689_7.peg.
- Isocitrate -> glyoxylate + Succinate in the cytosol. Isocitrate lyase (EC 4.1.3.1), encoded by 766148.3.4080_41.peg.
- Flavin adenine dinucleotide oxidized + Succinate -> Flavin adenine dinucleotide reduced + Fumarate in the cytosol. succinate dehydrogenase, encoded by SFK272_RS04940 or SFK272_RS04935 or ((SFK272_RS00410 or SFK272_RS04925) and (SFK272_RS04930 or SFK272_RS00415) and unknown gene) or SFK272_RS00400 or SFK272_RS00405.
- Fumarate + Menaquinol 8 -> Menaquinone 8 + Succinate in the cytosol. fumarate reductase (EC 1.3.99.1), encoded by 766148.3.93_26.peg or 766148.3.94_24.peg or 766148.3.96_22.peg.
- Menaquinone 8 + Succinate -> Fumarate + Menaquinol 8 in the cytosol. succinate dehydrogenase (irreversible) (menaquinone8), encoded by 766148.3.1023_33.peg or 766148.3.1024_29.peg or 766148.3.95_28.peg.
- 2-Demethylmenaquinol 8 + Fumarate -> 2-Demethylmenaquinone 8 + Succinate in the cytosol. fumarate reductase (EC 1.3.99.1), encoded by 766148.3.93_26.peg or 766148.3.94_24.peg or 766148.3.96_22.peg.
- Ubiquinone-8 + Succinate -> Fumarate + Ubiquinol-8 in the cytosol. succinate dehydrogenase (irreversible) (EC 1.3.5.2), encoded by 766148.3.1023_33.peg or 766148.3.1024_29.peg or 766148.3.95_28.peg.
- Fumarate + Ubiquinol-8 -> Ubiquinone-8 + Succinate in the cytosol. fumarate reductase (EC 1.3.99.1), no gene assigned.
- ATP + Coenzyme A + Succinate <-> ADP + hydrogenphosphate + Succinyl-CoA in the cytosol. succinyl-CoA synthetase (ADP-forming) (EC 6.2.1.5), encoded by 766148.3.1015_20.peg or 766148.3.1016_21.peg.
- dihydrolipoamide + Succinyl-CoA -> S-Succinyldihydrolipoamide + Coenzyme A in the cytosol. succinyl-CoA:enzyme N6-(dihydrolipoyl)lysine S-succinyltransferase, irreversible, encoded by 766148.3.1017_12.peg or 766148.3.1018_11.peg or 766148.3.1019_11.peg.
- Fumarate + Water <-> L-malate in the cytosol. Fumarase (EC 4.2.1.2), encoded by 766148.3.2302_36.peg or 766148.3.4175_35.peg.
- Flavin adenine dinucleotide oxidized + L-malate -> Flavin adenine dinucleotide reduced + Oxaloacetate in the cytosol. (S)-Malate:FAD oxidoreductase, irreversible, encoded by SFK272_RS14420.
- L-malate + Nicotinamide adenine dinucleotide <-> proton + Nicotinamide adenine dinucleotide - reduced + Oxaloacetate in the cytosol. Malate Dehydrogenase (EC 1.1.1.299, 1.1.1.37), encoded by 766148.3.1138_38.peg or 766148.3.4030_38.peg.
- Citrate + Coenzyme A + proton <-> Acetyl-CoA + Water + Oxaloacetate in the cytosol. Oxaloacetate synthase, reversible (EC 2.3.3.1, 2.3.3.3, 4.1.3.7), encoded by 766148.3.1025.peg.
- ATP + Oxaloacetate -> ADP + Carbon dioxide + Phosphoenolpyruvate in the cytosol. phosphoenolpyruvate carboxykinase (EC 4.1.1.49), encoded by SFK272_RS23830.
- L-malate + Nicotinamide adenine dinucleotide -> Carbon dioxide + Nicotinamide adenine dinucleotide - reduced + Pyruvate in the cytosol. malic enzyme (NAD) (EC 1.1.1.38), encoded by SFK272_RS08340.
- Citrate -> Acetate + Oxaloacetate in the cytosol. Citrate Lyase (EC 4.1.3.6), encoded by SFK272_RS04130 or SFK272_RS04125 or SFK272_RS04135.
- Flavin adenine dinucleotide reduced + Ubiquinone-8 <-> Flavin adenine dinucleotide oxidized + Ubiquinol-8 in the cytosol. succinate dehyrdogenase (EC 1.3.99.1), encoded by ((SFK272_RS04930 or SFK272_RS00415) and (SFK272_RS04925 or SFK272_RS00410)) or SFK272_RS04940 or SFK272_RS04935.